One subsystem of SRR22360834_bin.7 (ParkinsonLab/Chicken_microbiome), a genome-scale metabolic model of an organism or community that the file does not name: 19 reactions and 3 genes.

reaction | equation | compartment | EC | gene rule | PMID
Ethanol:NAD+ oxidoreductase | NAD + Ethanol ⇌ H+ + Acetaldehyde + NADH | cytosol | 1.1.1.1 | k141_3816_4961_2403 | -
acetaldehyde:NAD+ oxidoreductase (CoA-acetylating) | NAD + CoA + Acetaldehyde ⇌ H+ + NADH + Acetyl-CoA | cytosol | 1.2.1.10 | k141_3816_4952_2400 | -
Glycerol:NAD+ oxidoreductase | NAD + Glycerol ⇌ H+ + NADH + D-Glyceraldehyde | cytosol | 1.1.1.1 | k141_3816_4961_2403 | -
butanal:NAD+ oxidoreductase (CoA-acylating) | NAD + CoA + Butanal ⇌ H+ + NADH + Butyryl-CoA | cytosol | 1.2.1.57 | k141_3816_4961_2403 | -
Retinol:NAD+ oxidoreductase | NAD + Retinol ⇌ H+ + NADH + Retinal | cytosol | 1.1.1.1 | k141_3816_4961_2403 | -
Propane-1,3-diol:NAD+ 1-oxidoreductase | H+ + NADH + Propanal ⇌ NAD + Optal | cytosol | 1.1.1.1 | k141_3816_4961_2403 or k141_676_2412_3560 | -
Phenylethylalcohol:NAD+ oxidoreductase | NAD + 2-phenylethanol ⇌ H+ + NADH + alpha-Tolualdehyde | cytosol | 1.1.1.1 | k141_3816_4961_2403 | -
4-Hydroxyphenylethanol:NAD+ oxidoreductase | NAD + Tyrosol ⇌ H+ + NADH + 4-Hydroxyphenylacetaldehyde | cytosol | 1.1.1.1 | k141_3816_4961_2403 | -
rxn03282 | NAD + 5beta-Cholestane-3alpha,7alpha,26-triol ⇌ H+ + NADH + 3alpha,7alpha-Dihydroxy-5beta-cholestan-26-al | cytosol | 1.1.1.1 | k141_3816_4961_2403 | -
3,4-Dihydroxyphenylethyleneglycol:NAD+ oxidoreductase | NAD + 3,4-Dihydroxyphenylethyleneglycol ⇌ H+ + NADH + 3,4-Dihydroxymandelaldehyde | cytosol | 1.1.1.1 | k141_3816_4961_2403 | -
3-Methylbutanol:NAD(P) oxidoreductase | NAD + Isoamyl alcohol ⇌ H+ + NADH + 3-Methylbutanal | cytosol | 1.1.1.1 | k141_3816_4961_2403 | -
1-hydroxymethylnaphthalene:NAD+ oxidoreductase | NAD + 1-Naphthalenemethanol ⇌ H+ + NADH + 1-Naphthaldehyde | cytosol | 1.1.1.1 | k141_3816_4961_2403 | -
(2-naphthyl)methanol:NAD+ oxidoreductase | NAD + (2-Naphthyl)methanol ⇌ H+ + NADH + 2-Naphthaldehyde | cytosol | 1.1.1.1 | k141_3816_4961_2403 | -
Trichloroethanol:NAD+ oxidoreductase | H+ + NADH + Chloral hydrate → H2O + NAD + Trichloroethanol | cytosol | 1.1.1.1 | k141_3816_4961_2403 | -
alcophosphamide:NAD+ oxidoreductase | H+ + NADH + Aldophosphamide ⇌ NAD + Alcophosphamide | cytosol | 1.1.1.1 | k141_3816_4961_2403 | -
2-phenyl-1,3-propanediol monocarbamate:NAD+ oxidoreductase | NAD + 2-Phenyl-1,3-propanediol monocarbamate ⇌ H+ + NADH + 3-Carbamoyl-2-phenylpropionaldehyde | cytosol | 1.1.1.1 | k141_3816_4961_2403 | -
4-hydroxy-5-phenyltetrahydro-1,3-oxazin-2-one:NAD+ oxidoreductase | NAD + 4-Hydroxy-5-phenyltetrahydro-1,3-oxazin-2-one ⇌ H+ + NADH + 5-Phenyl-1,3-oxazinane-2,4-dione | cytosol | 1.1.1.1 | k141_3816_4961_2403 | -
trans-3-Chloro-2-propene-1-ol:NAD+ oxidoreductase | NAD + trans-3-Chloro-2-propene-1-ol ⇌ H+ + NADH + 3-Chloroallyl aldehyde | cytosol | 1.1.1.1 | k141_3816_4961_2403 | -
cis-3-Chloro-2-propene-1-ol:NAD+ oxidoreductase | NAD + cis-3-Chloro-2-propene-1-ol ⇌ H+ + NADH + cis-3-Chloroallyl aldehyde | cytosol | 1.1.1.1 | k141_3816_4961_2403 | -

Genes: k141_3816_4952_2400, k141_3816_4961_2403, k141_676_2412_3560

Subsystem: ethanol degradation I